A KEGG organism pathway
Organism: Acutalibacter muris (Prokaryotes > Bacteria > Clostridia > Acutalibacter)
The steps and any description are KEGG's general ones. This genome's genes are matched to them by orthology.

[Reaction sequence 1]
Step 1: D-Fructose 6-phosphate => D-Glucosamine 6-phosphate. L-Glutamine + D-Fructose 6-phosphate <=> L-Glutamate + D-Glucosamine 6-phosphate (R00768, EC 2.6.1.16). Catalysed by glutamine---fructose-6-phosphate transaminase (isomerizing): ADH66_14010.
Step 2: D-Glucosamine 6-phosphate => alpha-D-Glucosamine 1-phosphate. alpha-D-Glucosamine 1-phosphate <=> D-Glucosamine 6-phosphate (R02060, EC 5.4.2.10). Catalysed by phosphoglucosamine mutase: ADH66_17650.
Step 3: alpha-D-Glucosamine 1-phosphate => N-Acetyl-alpha-D-glucosamine 1-phosphate. Acetyl-CoA + alpha-D-Glucosamine 1-phosphate <=> CoA + N-Acetyl-alpha-D-glucosamine 1-phosphate (R05332, EC 2.3.1.157). Catalysed by bifunctional UDP-N-acetylglucosamine pyrophosphorylase / glucosamine-1-phosphate N-acetyltransferase: ADH66_02540.
Step 4: N-Acetyl-alpha-D-glucosamine 1-phosphate => UDP-N-acetyl-alpha-D-glucosamine. UTP + N-Acetyl-alpha-D-glucosamine 1-phosphate <=> Diphosphate + UDP-N-acetyl-alpha-D-glucosamine (R00416, EC 2.7.7.23). Catalysed by bifunctional UDP-N-acetylglucosamine pyrophosphorylase / glucosamine-1-phosphate N-acetyltransferase: ADH66_02540.
Step 5: UDP-N-acetyl-alpha-D-glucosamine => UDP-N-acetyl-3-(1-carboxyvinyl)-D-glucosamine. Phosphoenolpyruvate + UDP-N-acetyl-alpha-D-glucosamine <=> UDP-N-acetyl-3-(1-carboxyvinyl)-D-glucosamine + Orthophosphate (R00660, EC 2.5.1.7). Catalysed by UDP-N-acetylglucosamine 1-carboxyvinyltransferase: ADH66_04265, ADH66_13775.
Step 6: UDP-N-acetyl-3-(1-carboxyvinyl)-D-glucosamine => UDP-N-acetylmuramate. UDP-N-acetylmuramate + NAD+ <=> UDP-N-acetyl-3-(1-carboxyvinyl)-D-glucosamine + NADH + H+ (R03191, EC 1.3.1.98). Catalysed by UDP-N-acetylmuramate dehydrogenase: ADH66_09390. Alternatively: UDP-N-acetylmuramate + NADP+ <=> UDP-N-acetyl-3-(1-carboxyvinyl)-D-glucosamine + NADPH + H+ (R03192, EC 1.3.1.98). Catalysed by UDP-N-acetylmuramate dehydrogenase: ADH66_09390.

[Reaction sequence 2]
Step 1: alpha-D-Glucose => alpha-D-Glucose 6-phosphate. ATP + alpha-D-Glucose <=> ADP + alpha-D-Glucose 6-phosphate (R01786, EC 2.7.1.2). Catalysed by glucokinase: ADH66_08615.
Step 2: alpha-D-Glucose 6-phosphate => D-Glucose 1-phosphate. D-Glucose 1-phosphate <=> alpha-D-Glucose 6-phosphate (R00959, EC 5.4.2.2). Catalysed by phosphoglucomutase: ADH66_00370.
Step 3: D-Glucose 1-phosphate => UDP-glucose. UTP + D-Glucose 1-phosphate <=> Diphosphate + UDP-glucose (R00289, EC 2.7.7.9). Catalysed by UTP--glucose-1-phosphate uridylyltransferase: ADH66_01875.

[Reaction sequence 3]
Step 1: alpha-D-Galactose => alpha-D-Galactose 1-phosphate. ATP + alpha-D-Galactose <=> ADP + alpha-D-Galactose 1-phosphate (R01092, EC 2.7.1.6). Catalysed by galactokinase: ADH66_11535.
Step 2: alpha-D-Galactose 1-phosphate => UDP-alpha-D-galactose. UDP-glucose + alpha-D-Galactose 1-phosphate <=> D-Glucose 1-phosphate + UDP-alpha-D-galactose (R00955, EC 2.7.7.12). Catalysed by UDPglucose--hexose-1-phosphate uridylyltransferase: ADH66_18355.

[Reaction sequence 4 (genes listed for only part of it)]
Step 1: D-Glucose 1-phosphate => dTDP-glucose. dTTP + D-Glucose 1-phosphate <=> Diphosphate + dTDP-glucose (R02328, EC 2.7.7.24). Catalysed by glucose-1-phosphate thymidylyltransferase: ADH66_07345.
Step 2: dTDP-glucose => dTDP-4-oxo-6-deoxy-D-glucose. dTDP-glucose <=> dTDP-4-oxo-6-deoxy-D-glucose + H2O (R06513, EC 4.2.1.46). Catalysed by dTDP-glucose 4,6-dehydratase: ADH66_07360.
Step 3: dTDP-4-oxo-6-deoxy-D-glucose => dTDP-4-dehydro-beta-L-rhamnose. Reaction R06514. No gene is listed for this step.
Step 4: dTDP-4-dehydro-beta-L-rhamnose => dTDP-L-rhamnose. Reaction R02777. No gene is listed for this step.

[Reaction sequence 5 (genes listed for only part of it)]
Step 1: Sedoheptulose 7-phosphate <=> D-glycero-alpha-D-manno-Heptose 7-phosphate (R09769, EC 5.3.1.28). Catalysed by D-sedoheptulose 7-phosphate isomerase: ADH66_07415.
Step 2: D-glycero-alpha-D-manno-Heptose 7-phosphate => D-glycero-alpha-D-manno-Heptose 1,7-bisphosphate. D-glycero-alpha-D-manno-Heptose 7-phosphate + ATP <=> D-glycero-alpha-D-manno-Heptose 1,7-bisphosphate + ADP (R09770, EC 2.7.1.168). Catalysed by D-glycero-alpha-D-manno-heptose-7-phosphate kinase: ADH66_07410.
Step 3: D-glycero-alpha-D-manno-Heptose 1,7-bisphosphate => D-glycero-alpha-D-manno-Heptose 1-phosphate. Reaction R09771. No gene is listed for this step.
Step 4: D-glycero-alpha-D-manno-Heptose 1-phosphate => GDP-D-glycero-alpha-D-manno-heptose. Reaction R09772. No gene is listed for this step.

[Further reactions]
* Sedoheptulose 7-phosphate <=> D-glycero-beta-D-manno-Heptose 7-phosphate (R05645, EC 5.3.1.28). Catalysed by D-sedoheptulose 7-phosphate isomerase: ADH66_07415.
* D-Fructose 6-phosphate <=> D-Mannose 6-phosphate. D-Mannose 6-phosphate <=> D-Fructose 6-phosphate (R00772, EC 5.3.1.8). Catalysed by mannose-6-phosphate isomerase: ADH66_01955.
* GDP-4-dehydro-6-deoxy-D-mannose => GDP-L-fucose. GDP-L-fucose + NADP+ <=> GDP-4-dehydro-6-deoxy-D-mannose + NADPH + H+ (R05692, EC 1.1.1.271). Catalysed by GDP-L-fucose synthase: ADH66_07395.
* UDP-N-acetyl-alpha-D-glucosamine <=> UDP-N-acetyl-D-mannosamine (R00420, EC 5.1.3.14). Catalysed by UDP-N-acetylglucosamine 2-epimerase (non-hydrolysing): ADH66_02225.
* UDP-glucose <=> UDP-alpha-D-galactose (R00291, EC 5.1.3.2). Catalysed by UDP-glucose 4-epimerase: ADH66_09350.
* D-Glucose 1-phosphate => ADP-glucose. ATP + D-Glucose 1-phosphate <=> Diphosphate + ADP-glucose (R00948, EC 2.7.7.27). Catalysed by glucose-1-phosphate adenylyltransferase: ADH66_07445, ADH66_07450.
* alpha-D-Glucose 6-phosphate <=> D-Fructose 6-phosphate (R13199, EC 5.3.1.9). Catalysed by glucose-6-phosphate isomerase: ADH66_04220.
* D-Fructose => D-Fructose 6-phosphate. ATP + D-Fructose <=> ADP + D-Fructose 6-phosphate (R00760, EC 2.7.1.4). Catalysed by fructokinase: ADH66_00805.

Name of this pathway: Biosynthesis of nucleotide sugars - Acutalibacter muris
KEGG pathway amur01250
Class: Pathway map

[Modules complete in this genome]
* UDP-Glc biosynthesis, Glc => UDP-Glc (M00549)
* UDP-Gal biosynthesis, Gal => UDP-Gal (M00554)
* UDP-GlcNAc biosynthesis, prokaryotes, Fru-6P => UDP-GlcNAc (M00909)
* UDP-MurNAc biosynthesis, Fru-6P => UDP-MurNAc (M00995)
